Path2Models BMID000000140824: Folate biosynthesis
Organism: Bacillus thuringiensis (strain Al Hakam)
27 reactions and 24 genes.
The model assigns no subsystems; reactions are grouped by the KEGG pathway of their KEGG reaction, so a group may be only a fragment of its pathway. Arrows are two-way because the pipeline did not curate directions.

1. dihydrofolate:NAD+ oxidoreductase, EC 1.5.1.3
   H(+) + NADH(2-) + folate <-> dihydrofolate(2-) + NAD(+)  (intracellular)
   Genes: BALH_2001

2. 5,6,7,8-tetrahydrofolate:NAD+ oxidoreductase, EC 1.5.1.3
   H(+) + NADH(2-) + dihydrofolate(2-) <-> (6S)-5,6,7,8-tetrahydrofolate + NAD(+)  (intracellular)
   Genes: BALH_2001

3. 5,6,7,8-tetrahydrofolate:NAD+ oxidoreductase, EC 1.5.1.3
   2 H(+) + 2 NADH(2-) + folate <-> (6S)-5,6,7,8-tetrahydrofolate + 2 NAD(+)  (intracellular)
   Genes: BALH_2001

4. 5,6,7,8-tetrahydrofolate:NADP+ oxidoreductase, EC 1.5.1.3
   H(+) + dihydrofolate(2-) + NADPH <-> NADP(+) + (6S)-5,6,7,8-tetrahydrofolate  (intracellular)
   Genes: BALH_2001

5. dihydrofolate:NADP+ oxidoreductase, EC 1.5.1.3
   H(+) + NADPH + folate <-> dihydrofolate(2-) + NADP(+)  (intracellular)
   Genes: BALH_2001

6. 7,8-dihydropteroate:L-glutamate ligase (ADP-forming), EC 6.3.2.12, 6.3.2.17
   H(+) + dihydrofolate(2-) + ADP + phosphate <-> ATP + L-glutamate + 7,8-dihydropteroate  (intracellular)
   Genes: BALH_4050

7. 2-amino-4-hydroxy-6-hydroxymethyl-7,8-dihydropteridine-diphosphate:4-aminobenzoate 2-amino-4-hydroxydihydropteridine-6-methenyltransferase, EC 2.5.1.15
   2-Amino-4-hydroxy-6-hydroxymethyl-7,8-dihydropteridine diphosphate + 4-aminobenzoate <-> diphosphate(3-) + 7,8-dihydropteroate  (intracellular)
   Genes: BALH_0070

8. 2-amino-4-hydroxy-6-hydroxymethyl-7,8-dihydropteridine:4-aminobenzoate 2-amino-4-hydroxydihydropteridine-6-methenyltransferase, EC 2.5.1.15
   H2O + 7,8-dihydropteroate <-> 4-aminobenzoate + 2-amino-6-(hydroxymethyl)-7,8-dihydropteridin-4-ol  (intracellular)
   Genes: BALH_0070

9. ATP:2-amino-4-hydroxy-6-hydroxymethyl-7,8-dihydropteridine 6'-pyrophosphotransferase, EC 2.7.6.3
   H(+) + 2-Amino-4-hydroxy-6-hydroxymethyl-7,8-dihydropteridine diphosphate + AMP <-> ATP + 2-amino-6-(hydroxymethyl)-7,8-dihydropteridin-4-ol  (intracellular)
   Genes: BALH_0072

10. 2-amino-4-hydroxy-6-(D-erythro-1,2,3-trihydroxypropyl)-7,8-dihydropteridine glycolaldehyde-lyase, EC 4.1.2.25
   7,8-dihydroneopterin <-> glycolaldehyde + 2-amino-6-(hydroxymethyl)-7,8-dihydropteridin-4-ol  (intracellular)
   Genes: BALH_0071

11. 4-amino-4-deoxychorismate pyruvate-lyase, EC 4.1.3.38
   H(+) + pyruvate + 4-aminobenzoate <-> 4-amino-4-deoxychorismate(1-)  (intracellular)
   Genes: BALH_0069

12. chorismate:L-glutamine aminotransferase, EC 2.6.1.85
   chorismate(2-) + L-glutamine zwitterion <-> 4-amino-4-deoxychorismate(1-) + L-glutamate  (intracellular)
   Genes: BALH_0067 or BALH_0068

13. Tetrahydrofolyl-[Glu](n):L-glutamate gamma-ligase (ADP-forming), EC 6.3.2.17
   Tetrahydrofolyl-[Glu](n) + ATP + L-glutamate <-> Tetrahydrofolyl-[Glu](n) + ADP + phosphate  (intracellular)
   Genes: BALH_4050

14. Tetrahydrofolate:L-glutamate gamma-ligase (ADP-forming), EC 6.3.2.17
   ATP + (6S)-5,6,7,8-tetrahydrofolate + L-glutamate <-> a tetrahydrofolate-glutamate + ADP + phosphate  (intracellular)
   Genes: BALH_4050

15. GTP 8,9-lyase (cyclic pyranopterin monophosphate-forming), EC 4.1.99.18
   H2O + GTP <-> diphosphate(3-) + cyclic pyranopterin monophosphate hydrate  (intracellular)
   Genes: BALH_1893 or BALH_3208 or BALH_4296 or BALH_4298

16. R09395
   cyclic pyranopterin monophosphate hydrate + 2 a sulfur acceptor <-> Molybdopterin  (intracellular)
   Genes: BALH_1898 or BALH_1899 or BALH_3204 or BALH_4292 or BALH_4293

17. 5,6,7,8-tetrahydrofolate:NADP+ oxidoreductase, EC 1.5.1.3
   2 H(+) + 2 NADPH + folate <-> 2 NADP(+) + (6S)-5,6,7,8-tetrahydrofolate  (intracellular)
   Genes: BALH_2001

18. 7-aminomethyl-7-carbaguanine:NADP+ oxidoreductase, EC 1.7.1.13
   3 H(+) + 7-cyano-7-deazaguanine + 2 NADPH <-> 7-ammoniomethyl-7-deazaguanine + 2 NADP(+)  (intracellular)
   Genes: BALH_1205

19. GTP 8,9-hydrolase, EC 3.5.4.16
   H(+) + H2O + GTP <-> Formamidopyrimidine nucleoside triphosphate  (intracellular)
   Genes: BALH_1365

20. formamidopyrimidine nucleoside triphosphate amidohydrolase, EC 3.5.4.16
   H2O + Formamidopyrimidine nucleoside triphosphate <-> 2 H(+) + formate + triaminopyrimidine triphosphate  (intracellular)
   Genes: BALH_1365

21. 2,5-Diaminopyrimidine nucleoside triphosphate mutase, EC 3.5.4.16
   H(+) + triaminopyrimidine triphosphate <-> 2,5-Diamino-6-(5'-triphosphoryl-3',4'-trihydroxy-2'-oxopentyl)- amino-4-oxopyrimidine  (intracellular)
   Genes: BALH_1365

22. 2-Amino-4-hydroxy-6-(erythro-1,2,3-trihydroxypropyl) dihydropteridine triphosphate hydrolase, EC 3.5.4.16
   H(+) + H2O + 7,8-dihydroneopterin 3'-triphosphate(4-) <-> 2,5-Diamino-6-(5'-triphosphoryl-3',4'-trihydroxy-2'-oxopentyl)- amino-4-oxopyrimidine  (intracellular)
   Genes: BALH_1365

23. 7-carboxy-7-carbaguanine:ammonia ligase (ADP-forming), EC 6.3.4.20
   H(+) + H2O + 7-cyano-7-deazaguanine + ADP + phosphate <-> NH4(+) + ATP + 7-carboxy-7-deazaguanine  (intracellular)
   Genes: BALH_1202

24. 6-carboxy-5,6,7,8-tetrahydropterin ammonia-lyase, EC 4.3.99.3
   H(+) + 6-carboxy-5,6,7,8-tetrahydropterin <-> NH4(+) + 7-carboxy-7-deazaguanine  (intracellular)
   Genes: BALH_1204

25. 2-Amino-4-hydroxy-6-(erythro-1,2,3-trihydroxypropyl) dihydropteridine triphosphate phosphohydrolase (alkaline optimum), EC 3.1.3.1
   3 H2O + 7,8-dihydroneopterin 3'-triphosphate(4-) <-> 2 H(+) + 3 phosphate + 7,8-dihydroneopterin  (intracellular)
   Genes: BALH_2686 or BALH_3935

26. 2-amino-4-hydroxy-6-(erythro-1,2,3-trihydroxypropyl) dihydropteridine triphosphate lyase, EC 4.2.3.12
   H(+) + triphosphate(4-) + 6-pyruvoyl-5,6,7,8-tetrahydropterin <-> H(+) + 7,8-dihydroneopterin 3'-triphosphate(4-)  (intracellular)
   Genes: BALH_1203

27. 7,8-dihydroneopterin 3'-triphosphate acetaldehyde-lyase (6-carboxy-5,6,7,8-tetrahydropterin and triphosphate-forming), EC 4.1.2.50
   H(+) + H2O + 7,8-dihydroneopterin 3'-triphosphate(4-) <-> 2 H(+) + 6-carboxy-5,6,7,8-tetrahydropterin + triphosphate(4-) + acetaldehyde  (intracellular)
   Genes: BALH_1203

Genes: BALH_2001, BALH_0067, BALH_0068, BALH_0069, BALH_4050, BALH_0070, BALH_0072, BALH_0071, BALH_1365, BALH_2686, BALH_3935, BALH_1203, BALH_1893, BALH_3208, BALH_4296, BALH_4298, BALH_1898, BALH_1899, BALH_3204, BALH_4292, BALH_4293, BALH_1204, BALH_1202, BALH_1205